One subsystem of Path2Models BMID000000140500, a genome-scale metabolic model of Bacillus cereus var. anthracis (strain CI): 14 reactions and 28 genes.
The model assigns no subsystems; reactions are grouped by the KEGG pathway of their KEGG reaction, so a group may be only a fragment of its pathway. Arrows are two-way because the pipeline did not curate directions.

1. ATP:(R)-glycerate 3-phosphotransferase, EC 2.7.1.31
   H(+) + 3-phospho-D-glycerate + ADP ⇌ D-glycerate + ATP  (intracellular)
   Genes: BACI_c01920 or BACI_c21660 or MetaCyc_GHO7_188_MONOMER or MetaCyc_GHO7_2117_MONOMER
   KEGG R01514

2. D-Glyceraldehyde:NAD+ oxidoreductase, EC 1.2.1.3
   H2O + D-glyceraldehyde + NAD(+) ⇌ 2 H(+) + NADH(2-) + D-glycerate  (intracellular)
   Genes: BACI_c13180 or BACI_c34980 or MetaCyc_GHO7_3430_MONOMER
   KEGG R01752

3. triacylglycerol acylhydrolase, EC 3.1.1.3, 3.1.1.34, 3.1.1.79
   H2O + a triacylglycerol ⇌ H(+) + 1,2-diacyl-sn-glycerol + fatty acid anion  (intracellular)
   Genes: BACI_c25860 or BACI_c48670 or MetaCyc_GHO7_1035_MONOMER or MetaCyc_GHO7_2531_MONOMER
   KEGG R01369, R02250

4. UDPglucose:1,2-diacylglycerol 3-D-glucosyltransferase, EC 2.4.1.157
   H(+) + UDP + 3-D-Glucosyl-1,2-diacylglycerol ⇌ UDP-D-glucose(2-) + 1,2-diacyl-sn-glycerol  (intracellular)
   Genes: BACI_c05050
   KEGG R02689

5. 1,2-diacyl-sn-glycerol acylhydrolase, EC 3.1.1.-, 3.1.1.3, 3.1.1.79
   H2O + 1,2-diacyl-sn-glycerol ⇌ H(+) + a monoacylglycerol + fatty acid anion  (intracellular)
   Genes: BACI_c25860 or BACI_c48670
   KEGG R02687, R05209

6. 1-acylglycerol acylhydrolase, EC 3.1.1.23, 3.1.1.79
   H2O + a monoacylglycerol ⇌ H(+) + fatty acid anion + alditol  (intracellular)
   KEGG R01351, R07293

7. ATP:glycerol 3-phosphotransferase, EC 2.7.1.30
   H(+) + sn-glycerol 3-phosphate(2-) + ADP ⇌ ATP + alditol  (intracellular)
   Genes: BACI_c10650 or MetaCyc_GHO7_1041_MONOMER
   KEGG R00847

8. sn-glycerol-3-phosphate phosphohydrolase, EC 3.1.3.21
   H2O + sn-glycerol 3-phosphate(2-) ⇌ alditol + phosphate  (intracellular)
   Genes: BACI_c10650
   KEGG R00841

9. ATP:1,2-diacylglycerol 3-phosphotransferase, EC 2.7.1.107
   H(+) + a 1,2-diacylglycerol-3-phosphate + ADP ⇌ ATP + 1,2-diacyl-sn-glycerol  (intracellular)
   Genes: BACI_c42710 or MetaCyc_GHO7_4721_MONOMER or MetaCyc_GHO7_4187_MONOMER
   KEGG R02240

10. 1,2-diacyl-sn-glycerol 3-phosphate phosphohydrolase, EC 3.1.3.4, 3.1.3.81
   1,2-diacyl-sn-glycerol + phosphate ⇌ a 1,2-diacylglycerol-3-phosphate + H2O  (intracellular)
   Genes: BACI_c42710 or MetaCyc_GHO7_5656_MONOMER
   KEGG R02239

11. acyl-CoA:1-acyl-sn-glycerol-3-phosphate 2-O-acyltransferase, EC 2.3.1.51
   a 1,2-diacylglycerol-3-phosphate + CoA ⇌ 1-acyl-sn-glycerol 3-phosphate + acyl-CoA  (intracellular)
   Genes: BACI_c02480 or BACI_c21970 or MetaCyc_GHO7_241_MONOMER or MetaCyc_GHO7_2147_MONOMER
   KEGG R02241

12. acyl-CoA:sn-glycerol-3-phosphate 1-O-acyltransferase, EC 2.3.1.15
   CoA + 1-acyl-sn-glycerol 3-phosphate ⇌ acyl-CoA + sn-glycerol 3-phosphate(2-)  (intracellular)
   Genes: BACI_c35490 or BACI_c38060
   KEGG R00851

13. acyl-CoA:1,2-diacyl-sn-glycerol O-acyltransferase, EC 2.3.1.20
   CoA + a triacylglycerol ⇌ acyl-CoA + 1,2-diacyl-sn-glycerol  (intracellular)
   Genes: BACI_c25860 or BACI_c48670
   KEGG R02251

14. ATP:glycerone phosphotransferase, EC 2.7.1.29
   H(+) + ADP + glycerone phosphate ⇌ ATP + glycerone  (intracellular)
   Genes: BACI_c10010 or BACI_c10030 or MetaCyc_GHO7_977_MONOMER or MetaCyc_GHO7_979_MONOMER
   KEGG R01011

Genes: BACI_c01920, BACI_c21660, MetaCyc_GHO7_188_MONOMER, MetaCyc_GHO7_2117_MONOMER, BACI_c25860, BACI_c48670, MetaCyc_GHO7_1035_MONOMER, MetaCyc_GHO7_2531_MONOMER, BACI_c05050, BACI_c02480, BACI_c21970, MetaCyc_GHO7_241_MONOMER, MetaCyc_GHO7_2147_MONOMER, BACI_c35490, BACI_c38060, BACI_c10010, BACI_c10030, MetaCyc_GHO7_977_MONOMER, MetaCyc_GHO7_979_MONOMER, BACI_c10650, MetaCyc_GHO7_1041_MONOMER, BACI_c13180, BACI_c34980, MetaCyc_GHO7_3430_MONOMER, BACI_c42710, MetaCyc_GHO7_4721_MONOMER, MetaCyc_GHO7_4187_MONOMER, MetaCyc_GHO7_5656_MONOMER

Subsystem: Glycerolipid metabolism